One subsystem of 873533.3 (emmamglass/ProbioticsAndWomensHealth), a genome-scale metabolic model of Hoylesella oralis ATCC 33269: 17 reactions and 9 genes.
The model file names no subsystems; reactions are grouped by the subsystem or pathway that their identifiers have in BiGG, VMH, KEGG or MetaCyc, so a group may be only a fragment of its pathway.
Gene identifiers with a prefix, such as bcac:CGC64_18740, appear to be sequence matches in KEGG and can belong to other species.

reaction | equation | compartment | EC | gene rule | PMID
(2R,3S)-3-isopropylmalate:NAD+ oxidoreductase | 3-Isopropylmalate + NAD <-> 2-isopropyl-3-oxosuccinate + NADH + H+ | cytosol | 1.1.1.85 | bcac:CGC64_18740 | -
Isopropylmalate Isomerase | 3-Isopropylmalate <-> H2O + 2-Isopropylmaleate | cytosol | 4.2.1.33 | pdt:Prede_0776 or pdt:Prede_0775 | -
Isopropylmalate Isomerase | 2-Isopropylmalate <-> 2-Isopropylmaleate + H2O | cytosol | 4.2.1.33 | pdt:Prede_0776 or pdt:Prede_0775 | -
(R)-2,3-Dihydroxy-3-methylbutanoate:NADP+ oxidoreductase | NADP + 2,3-Dihydroxy-isovalerate <-> NADPH + H+ + 2-Oxo-3-hydroxyisovalerate | cytosol | 1.1.1.86 | poc:NCTC13071_00844 | -
(S)-2-Acetolactate methylmutase | (2S)-2-hydroxy-2-methyl-3-oxobutanoate <-> 2-Oxo-3-hydroxyisovalerate | cytosol | 1.1.1.86, 5.4.99.3 | poc:NCTC13071_00844 | -
(R)-2,3-Dihydroxy-3-methylpentanoate:NADP+ oxidoreductase | 2,3-Dihydroxy-3-methylvalerate + NADP <-> NADPH + H+ + (R)-3-Hydroxy-3-methyl-2-oxopentanoate | cytosol | 1.1.1.86 | poc:NCTC13071_00844 | -
(S)-2-Aceto-2-hydroxybutanoate:NADP+ oxidoreductase (isomerizing) | 2-Aceto-2-hydroxybutanoate <-> (R)-3-Hydroxy-3-methyl-2-oxopentanoate | cytosol | 1.1.1.86, 5.4.99.3 | poc:NCTC13071_00844 | -
(R)-citramalate synthase | H2O + Pyruvate + Acetyl-CoA -> CoA + H+ + D-Citramalate | cytosol | 2.3.1.182 | pdt:Prede_0774 | -
(R)-2-Methylmalate Hydro-Lyase | D-Citramalate <-> H2O + Citraconate | cytosol | 4.2.1.35 | pdt:Prede_0776 or pdt:Prede_0775 | -
2-methylmaleate hydratase | Citraconate + H2O <-> D-erythro-3-Methylmalate | cytosol | - | pdt:Prede_0776 or pdt:Prede_0775 | -
(2R,3S)-3-methylmalate:NAD+ oxidoreductase | D-erythro-3-Methylmalate + NAD -> 2-Oxobutyrate + NADH + CO2 | cytosol | 1.1.1.85 | bcac:CGC64_18740 | -
Acetolactate Synthase | Pyruvate + H+ + 2-Oxobutyrate <-> CO2 + 2-Aceto-2-hydroxybutanoate | cytosol | 2.2.1.6 | pdt:Prede_0815 or poc:NCTC13071_00847 | -
(S)-2-acetolactate pyruvate-lyase (carboxylating) | 2 Pyruvate + H+ -> CO2 + (2S)-2-hydroxy-2-methyl-3-oxobutanoate | cytosol | 2.2.1.6, 4.1.3.18 | pdt:Prede_0815 or poc:NCTC13071_00847 | -
(R)-2,3-Dihydroxy-3-methylbutanoate:NADP+ oxidoreductase (isomerizing) | (2S)-2-hydroxy-2-methyl-3-oxobutanoate + NADPH + H+ <-> (2R)-2,3-dihydroxy-3-methylbutanoate + NADP | cytosol | 1.1.1.86 | poc:NCTC13071_00844 | -
(R)-2,3-Dihydroxy-3-methylbutanoate hydro-lyase | (2R)-2,3-dihydroxy-3-methylbutanoate -> H2O + 3-Methyl-2-oxobutanoate | cytosol | 4.2.1.9 | pdt:Prede_0817 | -
2-Isopropylmalate Synthase | H2O + Acetyl-CoA + 3-Methyl-2-oxobutanoate -> CoA + H+ + 2-Isopropylmalate | cytosol | 2.3.3.13, 4.1.3.12 | bsa:Bacsa_2893 | -
Dihydroxy-Acid Dehydratase | 2,3-Dihydroxy-3-methylvalerate -> H2O + 3MOP | cytosol | 4.2.1.9 | pdt:Prede_0817 | -

Subsystem: Valine, leucine and isoleucine biosynthesis